Path2Models BMID000000142677: Betalain biosynthesis
Organism: Methanoculleus bourgensis (strain ATCC 43281 / DSM 3045 / OCM 15 / MS2)
1 reaction and 1 gene.
The model assigns no subsystems; reactions are grouped by the KEGG pathway of their KEGG reaction, so a group may be only a fragment of its pathway. Arrows are two-way because the pipeline did not curate directions.

1. 3,4-Dihydroxy-L-phenylalanine carboxy-lyase, EC 4.1.1.25, 4.1.1.28
   H(+) + L-dopa zwitterion <=> CO(2) + dopamine  (intracellular)
   Genes: mfnA
   KEGG R02080